One subsystem of tarmodelcandida (hongzhonglu/AlphaGEM), a genome-scale metabolic model of an organism or community that the file does not name: 29 reactions and 4 genes.

1. 1D-myo-inositol 1-phosphate transport
   1D-myo-inositol 1-phosphate [er] <=> 1D-myo-inositol 1-phosphate [cytosol]

2. ADP transport
   ADP [cytosol] <=> ADP [er]

3. ATP transport
   ATP [cytosol] <=> ATP [er]

4. CO2 transport
   CO2 [cytosol] <=> CO2 [er]

5. coenzyme A transport
   CoA [cytosol] <=> CoA [er]

6. dolichol phosphate transport
   dolichyl phosphate [cytosol] <=> dolichyl phosphate [er]

7. ergosta-5,6,22,24,(28)-tetraen-3beta-ol transport
   ergosta-5,7,22,24(28)-tetraen-3beta-ol [cytosol] <=> ergosta-5,7,22,24(28)-tetraen-3beta-ol [er]

8. ergosterol transport
   ergosterol [er] <=> ergosterol [cytosol]

9. H+ diffusion
   H+ [cytosol] <=> H+ [er]

10. hexacosanoyl-CoA transport
   hexacosanoyl-CoA [cytosol] <=> hexacosanoyl-CoA [er]

11. L-serine transport
   L-serine [cytosol] <=> L-serine [er]
   Genes: A0A1D8PK89

12. mannan transport
   mannan [cytosol] <=> mannan [er]

13. NADP(+) transport
   NADP(+) [cytosol] <=> NADP(+) [er]

14. NADPH transport
   NADPH [cytosol] <=> NADPH [er]

15. O2 transport
   oxygen [cytosol] <=> oxygen [er]

16. palmitoyl-CoA transport
   palmitoyl-CoA [cytosol] <=> palmitoyl-CoA [er]

17. squalene transport
   squalene [cytosol] <=> squalene [er]

18. squalene-2,3-epoxide transport
   (S)-2,3-epoxysqualene [er] <=> (S)-2,3-epoxysqualene [cytosol]

19. tetracosanoyl-CoA transport
   tetracosanoyl-CoA [cytosol] <=> tetracosanoyl-CoA [er]

20. water diffusion
   H2O [cytosol] <=> H2O [er]
   Genes: Q5A1Z4

21. long-chain base transport
   long-chain base backbone [er] => long-chain base backbone [cytosol]
   Note: pseudo-reaction part of the SLIMEr formalism (PR #112); units in mg/gDWh

22. long-chain base phosphate transport
   long-chain base phosphate backbone [er] => long-chain base phosphate backbone [cytosol]
   Note: pseudo-reaction part of the SLIMEr formalism (PR #112); units in mg/gDWh

23. Manganese-transporting ATPase 1 (EC 3.6.3.-)
   ATP [cytosol] + H2O [cytosol] + Mn(2+) [cytosol] <=> ADP [cytosol] + H+ [cytosol] + phosphate [cytosol] + Mn(2+) [er]
   Genes: Q59Q34
   Note: added after new annotation (PR #142)

24. Putative sulfate transporter YPR003C
   sulphate [cytosol] <=> sulphate [er]
   Genes: Q59RH2
   Note: added after new annotation (PR #142)

25. acetate transport
   acetate [cytosol] <=> acetate [er]
   Note: added after Gapfilling (PR #185); rhea:27814; unknown transporter

26. O-phosphoethanolamine transport
   H+ [cytosol] + O-phosphoethanolamine [cytosol] <=> H+ [er] + O-phosphoethanolamine [er]
   Note: added after Gapfilling (PR #185); seed:rxn05716; unknown transporter

27. UMP transport
   UMP [cytosol] <=> UMP [er]
   Note: added after Gapfilling (PR #185); rhea:27926; unknown transporter

28. glutathione transport
   glutathione [cytosol] <=> glutathione [er]
   Note: added after Gapfilling (PR #185); seed:rxn08677; unknown transporter

29. UDP-D-glucose transport
   UDP-D-glucose [cytosol] <=> UDP-D-glucose [er]
   Note: added after Gapfilling (PR #185); seed:rxn09353; unknown transporter

Genes: A0A1D8PK89, Q5A1Z4, Q59Q34, Q59RH2

Subsystem: Transport [c, er]